One subsystem of output_orthofinder_from_HS (PaulineGHG/aucomana), a genome-scale metabolic model of an organism or community that the file does not name: 4 reactions and 4 genes.

1. UDP-glucuronic acid decarboxylase/UDP-4-amino-4-deoxy-L-arabinose formyltransferase
   UDP-4-amino-4-deoxy-β-L-arabinopyranose + an N10-formyltetrahydrofolate -> UDP-4-deoxy-4-formamido-β-L-arabinopyranose + a tetrahydrofolate + H+  (cytosol)
   Genes: EC042_2498

2. undecaprenyl-phosphate 4-deoxy-4-formamido-L-arabinose transferase
   UDP-4-deoxy-4-formamido-β-L-arabinopyranose + di-trans,octa-cis-undecaprenyl phosphate -> 4-deoxy-4-formamido-α-L-arabinopyranosyl ditrans,octacis-undecaprenyl phosphate + UDP  (cytosol)
   Genes: EC042_2497

3. UDP-4-amino-4-deoxy-L-arabinose--oxoglutarate aminotransferase
   UDP-4-amino-4-deoxy-β-L-arabinopyranose + 2-oxoglutarate <-> UDP-β-L-threo-pentapyranos-4-ulose + L-glutamate  (cytosol)
   Genes: EC042_2496

4. undecaprenyl phosphate-alpha-4-amino-4-deoxy-L-arabinose arabinosyl transferase
   α-D-Kdo-(2→4)-α-D-Kdo-(2→6)-lipid A (E. coli) + 4-amino-4-deoxy-α-L-arabinopyranosyl ditrans,octacis-undecaprenyl phosphate -> 4'-α-L-Ara4N-α-Kdo-(2→4)-α-Kdo-(2→6)-[P4'-α-L-ara4N]-lipid A + di-trans,octa-cis-undecaprenyl phosphate  (cytosol)
   Genes: EC042_2500

Genes: EC042_2498, EC042_2496, EC042_2500, EC042_2497

Subsystem: polymyxin resistance